KBase model GCF_000830885.1: Glycine, serine and threonine metabolism
Organism: Dehalococcoides mccartyi CG5
11 reactions and 9 genes.
The model file names no subsystems; reactions are grouped by the subsystem or pathway that their identifiers have in BiGG, VMH, KEGG or MetaCyc, so a group may be only a fragment of its pathway.

- ATP + L-Aspartate ⇌ ADP + 4-Phospho-L-aspartate in the cytosol. ATP:L-aspartate 4-phosphotransferase (EC 2.7.2.4), encoded by X794_RS07195. KEGG R00480.
- NADPH + H+ + 4-Phospho-L-aspartate → NADP + Phosphate + L-Aspartate4-semialdehyde in the cytosol. L-Aspartate-4-semialdehyde:NADP+ oxidoreductase (phosphorylating) (EC 1.2.1.11), encoded by X794_RS04115. KEGG R02291.
- NAD + L-Homoserine ⇌ NADH + H+ + L-Aspartate4-semialdehyde in the cytosol. L-Homoserine:NAD+ oxidoreductase (EC 1.1.1.3), encoded by X794_RS04875. KEGG R01773.
- NADP + L-Homoserine ⇌ NADPH + H+ + L-Aspartate4-semialdehyde in the cytosol. L-Homoserine:NADP+ oxidoreductase (EC 1.1.1.3), encoded by X794_RS04875. KEGG R01775.
- H2O + O-Phospho-L-homoserine → Phosphate + L-Threonine in the cytosol. O-phospho-L-homoserine phosphate-lyase (adding water;L-threonine-forming) (EC 4.2.3.1, 4.2.99.2), encoded by X794_RS04870. KEGG R01466.
- L-Threonine ⇌ Glycine + Acetaldehyde in the cytosol. L-threonine acetaldehyde-lyase (glycine-forming) (EC 4.1.2.5), encoded by X794_RS00695. KEGG R00751.
- H2O + Glycine + 5-10-Methylenetetrahydrofolate ⇌ L-Serine + Tetrahydrofolate in the cytosol. 5,10-Methylenetetrahydrofolate:glycine hydroxymethyltransferase (EC 2.1.2.1), encoded by X794_RS01550. KEGG R00945.
- L-Serine + Indoleglycerol phosphate → H2O + L-Tryptophan + Glyceraldehyde3-phosphate in the cytosol. L-serine hydro-lyase [adding 1-C-(indol-3-yl)glycerol 3-phosphate; L-tryptophan and glyceraldehyde-3-phosphate-forming] (EC 4.2.1.20), encoded by X794_RS06190 and X794_RS06185. KEGG R02722.
- L-Threonine → NH3 + 2-Oxobutyrate in the cytosol. L-threonine ammonia-lyase (2-oxobutanoate-forming) (EC 4.3.1.19), no gene assigned. KEGG R00996.
- NAD + 3-Phosphoglycerate ⇌ NADH + H+ + 3-Phosphonooxypyruvate in the cytosol. 3-Phospho-D-glycerate:NAD+ 2-oxidoreductase (EC 1.1.1.95), encoded by X794_RS02335. KEGG R01513.
- NH3 + Pyruvate → L-Serine in the cytosol. L-serine ammonia-lyase (EC 4.2.1.13, 4.3.1.17, 4.3.1.19), no gene assigned. KEGG R00220.

Genes: X794_RS07195, X794_RS01550, X794_RS04875, X794_RS04115, X794_RS04870, X794_RS02335, X794_RS00695, X794_RS06190, X794_RS06185